One subsystem of Path2Models BMID000000140244, a genome-scale metabolic model of Rhodobacter sphaeroides (strain KD131 / KCTC 12085): 47 reactions and 91 genes.
The model assigns no subsystems; reactions are grouped by the KEGG pathway of their KEGG reaction, so a group may be only a fragment of its pathway. Arrows are two-way because the pipeline did not curate directions.

reaction | equation | compartment | EC | gene rule | PMID
Acetyl-CoA:acetyl-CoA C-acetyltransferase | CoA + acetoacetyl-CoA(4-) <=> 2 acetyl-CoA(4-) | intracellular | 2.3.1.16, 2.3.1.9 | RSKD131_0513 or RSKD131_2104 or RSKD131_2752 or RSKD131_3358 | -
acetyl-CoA:enzyme N6-(dihydrolipoyl)lysine S-acetyltransferase | dihydrolipoylprotein + acetyl-CoA(4-) <=> CoA + [Dihydrolipoyllysine-residue acetyltransferase] S-acetyldihydrolipoyllysine | intracellular | 2.3.1.12 | RSKD131_0799 or RSKD131_0800 or RSKD131_0801 or RSKD131_1290 or RSKD131_2354 or RSKD131_4455 | -
R03270 | H(+) + [Dihydrolipoyllysine-residue acetyltransferase] S-acetyldihydrolipoyllysine + Thiamine diphosphate <=> 2-Hydroxyethyl-ThPP + Enzyme N6-(lipoyl)lysine | intracellular | 1.2.4.1 | RSKD131_0800 or RSKD131_0801 or RSKD131_4455 or RSKD131_0799 or RSKD131_1290 or RSKD131_2354 | -
pyruvate:thiamin diphosphate acetaldehydetransferase (decarboxylating) | H(+) + H(+) + pyruvate + Thiamine diphosphate <=> CO(2) + 2-Hydroxyethyl-ThPP | intracellular | 1.2.4.1, 2.2.1.6, 4.1.1.1 | RSKD131_0800 or RSKD131_0801 or RSKD131_4455 or RSKD131_0947 or RSKD131_0948 or RSKD131_3327 or RSKD131_4310 or RSKD131_4355 or RSKD131_0799 or RSKD131_1290 or RSKD131_2354 or MetaCyc_GH1P_808_MONOMER or MetaCyc_GH1P_809_MONOMER | -
ATP:oxaloacetate carboxy-lyase (transphosphorylating;phosphoenolpyruvate-forming) | CO(2) + ADP + phosphoenolpyruvate <=> ATP + oxaloacetate | intracellular | 4.1.1.49 | RSKD131_3080 or MetaCyc_GH1P_3123_MONOMER | -
(S)-malate:NAD+ oxidoreductase | H(+) + NADH(2-) + oxaloacetate <=> NAD(+) + (S)-malate | intracellular | 1.1.1.299, 1.1.1.37, 1.1.1.38 | RSKD131_2360 | -
(S)-malate hydro-lyase (fumarate-forming) | H2O + fumarate(2-) <=> (S)-malate | intracellular | 4.2.1.2 | RSKD131_0449 or MetaCyc_GH1P_4461_MONOMER or MetaCyc_GH1P_3370_MONOMER or MetaCyc_GH1P_454_MONOMER | -
(S)-Malate:NADP+ oxidoreductase(oxaloacetate-decarboxylating) | CO(2) + pyruvate + NADPH <=> NADP(+) + (S)-malate | intracellular | 1.1.1.38, 1.1.1.39, 1.1.1.40, 4.1.1.3 | RSKD131_2615 or RSKD131_2993 or MetaCyc_GH1P_2390_MONOMER or MetaCyc_GH1P_2648_MONOMER or MetaCyc_GH1P_3034_MONOMER | -
acetyl-CoA:glyoxylate C-acetyltransferase (thioester-hydrolysing, carboxymethyl-forming) | H2O + acetyl-CoA(4-) + glyoxylate <=> H(+) + CoA + (S)-malate | intracellular | 2.3.3.9, 4.1.3.2 | RSKD131_0281 or MetaCyc_GH1P_284_MONOMER | -
(S)-malate:NAD+ oxidoreductase (decarboxylating) | NAD(+) + (S)-malate <=> NADH(2-) + CO(2) + pyruvate | intracellular | 1.1.1.38, 1.1.1.39, 1.1.1.40, 4.1.1.3 | RSKD131_2615 or RSKD131_2993 or MetaCyc_GH1P_2390_MONOMER or MetaCyc_GH1P_2648_MONOMER or MetaCyc_GH1P_3034_MONOMER | -
pyruvate:ferredoxin 2-oxidoreductase (CoA-acetylating) | H(+) + CO(2) + reduced ferredoxin + acetyl-CoA(4-) <=> CoA + oxidized ferredoxin + pyruvate | intracellular | 1.2.7.-, 1.2.7.1 | RSKD131_0799 or RSKD131_0800 or RSKD131_0801 or RSKD131_1290 or RSKD131_2354 or RSKD131_4455 | -
ATP:pyruvate 2-O-phosphotransferase | pyruvate + ATP <=> H(+) + ADP + phosphoenolpyruvate | intracellular | 2.7.1.40 | RSKD131_0066 or RSKD131_0156 or RSKD131_1210 or MetaCyc_GH1P_66_MONOMER or MetaCyc_GH1P_156_MONOMER | -
ATP:pyruvate,phosphate phosphotransferase | pyruvate + ATP + phosphate <=> H(+) + diphosphate(3-) + AMP + phosphoenolpyruvate | intracellular | 2.7.9.1 | RSKD131_0168 or MetaCyc_GH1P_168_MONOMER | -
NTP:pyruvate O2-phosphotransferase | pyruvate + ribonucleoside triphosphate <=> ribonucleoside diphosphate + phosphoenolpyruvate | intracellular | 2.7.1.40 | RSKD131_0066 or RSKD131_0156 | -
phosphate:oxaloacetate carboxy-lyase (adding phosphate;phosphoenolpyruvate-forming) | H(+) + oxaloacetate + phosphate <=> CO(2) + H2O + phosphoenolpyruvate | intracellular | 4.1.1.31 | RSKD131_3080 | -
GTP:oxaloacetate carboxy-lyase (adding GTP;phosphoenolpyruvate-forming) | H(+) + oxaloacetate + GTP <=> CO(2) + GDP(2-) + phosphoenolpyruvate | intracellular | 4.1.1.32 | RSKD131_3080 or MetaCyc_GH1P_3123_MONOMER | -
ITP:oxaloacetate carboxy-lyase (adding ITP; phosphoenolpyruvate-forming) | H(+) + CO(2) + phosphoenolpyruvate + IDP <=> ITP(3-) + oxaloacetate | intracellular | 4.1.1.32, 4.1.1.49 | RSKD131_3080 | -
Pyruvate:carbon-dioxide ligase (ADP-forming) | pyruvate + ATP + bicarbonate <=> H(+) + oxaloacetate + ADP + phosphate | intracellular | 6.4.1.1 | RSKD131_0398 or MetaCyc_GH1P_403_MONOMER | -
(S)-Lactate:oxaloacetate oxidoreductase | pyruvate + (S)-malate <=> (S)-lactate + oxaloacetate | intracellular | 1.1.99.7 | RSKD131_2196 | -
(S)-Lactate:ferricytochrome-c 2-oxidoreductase | 2 H(+) + pyruvate + 2 ferrocytochrome c <=> (S)-lactate + 2 ferricytochrome c | intracellular | 1.1.2.3 | RSKD131_2196 | -
(R)-Lactate:ferricytochrome-c 2-oxidoreductase | 2 H(+) + pyruvate + 2 ferrocytochrome c <=> 2 ferricytochrome c + (R)-lactate | intracellular | 1.1.2.4 | RSKD131_0430 or RSKD131_1518 | -
(R)-Lactate:NAD+ oxidoreductase | H(+) + NADH(2-) + pyruvate <=> (R)-lactate + NAD(+) | intracellular | 1.1.1.28 | RSKD131_1738 or MetaCyc_GH1P_435_MONOMER | -
(R)-S-Lactoylglutathione hydrolase | H(+) + (R)-lactate + glutathione <=> (R)-S-lactoylglutathionate(1-) + H2O | intracellular | 3.1.2.6 | RSKD131_0615 or MetaCyc_GH1P_622_MONOMER | -
(R)-S-Lactoylglutathione methylglyoxal-lyase (isomerizing) | methylglyoxal + glutathione <=> (R)-S-lactoylglutathionate(1-) | intracellular | 4.4.1.5 | RSKD131_1720 or RSKD131_3416 | -
Acetaldehyde:NAD+ oxidoreductase | H2O + acetaldehyde + NAD(+) <=> 2 H(+) + NADH(2-) + acetate | intracellular | 1.17.1.4, 1.2.1.18, 1.2.1.19, 1.2.1.21, 1.2.1.22, 1.2.1.24, 1.2.1.28, 1.2.1.3, 1.2.1.31, 1.2.1.32, 1.2.1.36, 1.2.1.39, 1.2.1.41, 1.2.1.46, 1.2.1.47, 1.2.1.48, 1.2.1.5, 1.2.1.69, 1.2.1.8, 1.5.1.12 | RSKD131_0683 or RSKD131_2692 or RSKD131_2898 or RSKD131_3975 or MetaCyc_GH1P_3241_MONOMER or MetaCyc_GH1P_3754_MONOMER or MetaCyc_GH1P_647_MONOMER or MetaCyc_GH1P_691_MONOMER or MetaCyc_GH1P_2725_MONOMER or MetaCyc_GH1P_2938_MONOMER | -
ATP:acetate phosphotransferase | acetyl phosphate(2-) + ADP <=> acetate + ATP | intracellular | 2.7.2.1, 2.7.2.15 | RSKD131_2653 or MetaCyc_GH1P_2686_MONOMER | -
Acetyl-CoA hydrolase | H2O + acetyl-CoA(4-) <=> H(+) + CoA + acetate | intracellular | 3.1.2.1 | RSKD131_1337 or MetaCyc_GH1P_1353_MONOMER | -
ATP:acetate adenylyltransferase | H(+) + acetate + ATP <=> diphosphate(3-) + acetyl AMP | intracellular | 6.2.1.1 | RSKD131_1919 | -
acetyl adenylate:CoA acetyltransferase | H(+) + AMP + acetyl-CoA(4-) <=> CoA + acetyl AMP | intracellular | 6.2.1.1 | RSKD131_1919 | -
diphosphate:acetate phosphotransferase | acetyl phosphate(2-) + phosphate <=> diphosphate(3-) + acetate | intracellular | 2.7.2.12 | RSKD131_2653 | -
Acetaldehyde:NADP+ oxidoreductase | H2O + NADP(+) + acetaldehyde <=> 2 H(+) + acetate + NADPH | intracellular | 1.2.1.3, 1.2.1.4, 1.2.1.5 | RSKD131_0683 or RSKD131_2692 or RSKD131_2898 or RSKD131_3975 | -
Acetate:CoA ligase (ADP-forming) | CoA + acetate + ATP <=> acetyl-CoA(4-) + ADP + phosphate | intracellular | 6.2.1.13 | RSKD131_1919 or MetaCyc_GH1P_1942_MONOMER | -
acetyl-CoA:3-methyl-2-oxobutanoate C-acetyltransferase (thioester-hydrolysing, carboxymethyl-forming) | H2O + acetyl-CoA(4-) + 3-methyl-2-oxobutanoate <=> H(+) + CoA + (2S)-2-isopropylmalate(2-) | intracellular | 2.3.3.13, 4.1.3.12 | RSKD131_0653 or RSKD131_1041 or MetaCyc_GH1P_660_MONOMER | -
acetyl-CoA:2-oxoglutarate C-acetyltransferase (thioester-hydrolysing, carboxymethyl forming) | H2O + 2-oxoglutarate + acetyl-CoA(4-) <=> H(+) + (2R)-homocitrate + CoA | intracellular | 2.3.3.14, 4.1.3.21 | RSKD131_1864 or MetaCyc_GH1P_1887_MONOMER | -
acetyl-CoA:phosphate acetyltransferase | CoA + acetyl phosphate(2-) <=> acetyl-CoA(4-) + phosphate | intracellular | 2.3.1.8 | RSKD131_2654 or RSKD131_4411 or MetaCyc_GH1P_4480_MONOMER or MetaCyc_GH1P_2687_MONOMER | -
Acetyl-CoA:carbon-dioxide ligase (ADP-forming) | H(+) + malonyl-CoA(5-) + ADP + phosphate <=> acetyl-CoA(4-) + ATP + bicarbonate | intracellular | 6.4.1.2 | RSKD131_0073 or RSKD131_1530 or RSKD131_1531 or RSKD131_2303 | -
Acetyl-CoA:formate C-acetyltransferase | CoA + pyruvate <=> acetyl-CoA(4-) + formate | intracellular | 1.97.1.4, 2.3.1.54 | RSKD131_0799 or RSKD131_0800 or RSKD131_0801 or RSKD131_1290 or RSKD131_2354 or RSKD131_4455 | -
acetaldehyde:NAD+ oxidoreductase (CoA-acetylating) | H(+) + NADH(2-) + acetyl-CoA(4-) <=> CoA + acetaldehyde + NAD(+) | intracellular | 1.2.1.10 | MetaCyc_GH1P_3241_MONOMER or MetaCyc_GH1P_3754_MONOMER or MetaCyc_GH1P_647_MONOMER or MetaCyc_GH1P_691_MONOMER or MetaCyc_GH1P_2725_MONOMER or MetaCyc_GH1P_2938_MONOMER | -
enzyme N6-(dihydrolipoyl)lysine:NAD+ oxidoreductase | H(+) + NADH(2-) + Enzyme N6-(lipoyl)lysine <=> dihydrolipoylprotein + NAD(+) | intracellular | 1.8.1.4 | RSKD131_1290 or RSKD131_2354 or RSKD131_2356 or RSKD131_2357 or RSKD131_2694 or RSKD131_0799 or RSKD131_0800 or RSKD131_0801 or RSKD131_4455 | -
(R)-Lactaldehyde:NAD+ oxidoreductase | H(+) + NADH(2-) + methylglyoxal <=> NAD(+) + (R)-lactaldehyde | intracellular | 1.1.1.21, 1.1.1.78, 1.1.1.79 | RSKD131_3608 | -
(S)-Lactate:NAD+ oxidoreductase | H(+) + NADH(2-) + pyruvate <=> (S)-lactate + NAD(+) | intracellular | 1.1.1.27 | RSKD131_2196 or MetaCyc_GH1P_2223_MONOMER | -
(S)-lactaldehyde:NAD+ oxidoreductase | H2O + (S)-lactaldehyde + NAD(+) <=> 2 H(+) + NADH(2-) + (S)-lactate | intracellular | 1.2.1.-, 1.2.1.21, 1.2.1.22 | - | -
diphosphate:oxaloacetate carboxy-lyase (transphosphorylating;phosphoenolpyruvate-forming) | CO(2) + phosphoenolpyruvate + phosphate <=> diphosphate(3-) + oxaloacetate | intracellular | 4.1.1.38 | MetaCyc_GH1P_3123_MONOMER | -
oxaloacetate carboxy-lyase (pyruvate-forming) | H(+) + oxaloacetate <=> CO(2) + pyruvate | intracellular | 1.1.1.38, 1.1.1.40, 4.1.1.-, 4.1.1.3 | RSKD131_0398 | -
ATP:pyruvate,water phosphotransferase | H2O + pyruvate + ATP <=> 2 H(+) + AMP + phosphoenolpyruvate + phosphate | intracellular | 2.7.9.2 | RSKD131_0066 or RSKD131_0156 | -
(S)-malate:NADP+ oxidoreductase | H(+) + oxaloacetate + NADPH <=> NADP(+) + (S)-malate | intracellular | 1.1.1.299, 1.1.1.82 | RSKD131_2360 or MetaCyc_GH1P_2390_MONOMER | -
Succinate:ubiquinone oxidoreductase | succinate(2-) + Ubiquinone <=> Ubiquinol + fumarate(2-) | intracellular | 1.3.5.1 | RSKD131_2366 or RSKD131_2367 or RSKD131_2368 or RSKD131_2371 or RSKD131_3319 or RSKD131_3320 or RSKD131_3321 or RSKD131_3322 | -

Subsystem: Pyruvate metabolism